SRR9220107.asm1 (Gibbons-Lab/2021_microbiome_course_data): Glycine and Serine Metabolism
Organism: an organism or community that the file does not name
17 reactions and 30 genes.
The model file names no subsystems; reactions are grouped by the subsystem or pathway that their identifiers have in BiGG, VMH, KEGG or MetaCyc, so a group may be only a fragment of its pathway.

- 4-Hydroxy-L-threonine <-> Glycolaldehyde + Glycine in the cytosol. 4-hydroxy-L-threonine aldolase, encoded by k141_119_127.
- L-Serine + 5,6,7,8-Tetrahydrofolate <-> Glycine + H2O + 5,10-Methylenetetrahydrofolate in the cytosol. Glycine hydroxymethyltransferase, reversible (EC 2.1.2.1), encoded by k141_200_83 or k141_260_32. Rhea 15481, 15482; KEGG R00945; MetaNetX MNXR100142.
- Acetyl-CoA + Glycine <-> L-2-Amino-3-oxobutanoate + CoA in the cytosol. Glycine C-acetyltransferase (EC 2.3.1.29, 2.3.1.37), encoded by k141_259_46. Rhea 20736, 20737; KEGG R00371; MetaNetX MNXR100313.
- (S)-2-Hydroxyglutarate + NAD+ <-> 2-Oxoglutarate + H+ + NADH in the cytosol. (S)-alpha-hydroxyglutarate dehydrogenase (EC 1.1.1.272, 1.1.1.399), encoded by k141_57_14. MetaNetX MNXR95630.
- NADP+ + D-Serine <-> 2-Aminomalonate semialdehyde + H+ + NADPH in the cytosol. D-serine dehydrogenase, encoded by k141_104_36. Rhea 30107, 30108; MetaNetX MNXR97797.
- NADP+ + L-Serine <-> 2-Aminomalonate semialdehyde + H+ + NADPH in the cytosol. L-serine dehydrogenase (EC 1.1.1.276), encoded by k141_104_36. Rhea 21596, 21597; KEGG R06126; MetaNetX MNXR101242.
- ATP + (R)-Glycerate -> D-Glycerate 2-phosphate + ADP + H+ in the cytosol. Glycerate kinase (EC 2.7.1.165, 2.7.1.31), encoded by k141_234_1 or k141_54_122 or k141_92_26. Rhea 27377, 27378; KEGG R08572; MetaNetX MNXR100329.
- L-Aspartate 4-semialdehyde + H+ + NADH -> L-Homoserine + NAD+ in the cytosol. Homoserine dehydrogenase  NADH   irreversible (EC 1.1.1.3), encoded by k141_5_44. Rhea 15757, 15758; KEGG R01773; MetaNetX MNXR100735.
- 3-Phospho-D-glycerate + NAD+ -> 3-Phosphohydroxypyruvate + H+ + NADH in the cytosol. Phosphoglycerate dehydrogenase (EC 1.1.1.95), encoded by k141_211_21 or k141_256_62 or k141_57_14 or (k141_48_9 and k141_57_14). Rhea 12641, 12642; KEGG R01513; MetaNetX MNXR102527.
- 3-Phosphohydroxypyruvate + L-Glutamate -> 2-Oxoglutarate + O-Phospho-L-serine in the cytosol. Phosphoserine transaminase (EC 2.6.1.52), encoded by k141_40_2. Rhea 14329, 14330; KEGG R04173; MetaNetX MNXR103225.
- H2O + O-Phospho-L-serine -> Phosphate + L-Serine in the cytosol. Phosphoserine phosphatase (L-serine) (EC 3.1.3.3), encoded by k141_116_24 or k141_152_56. Rhea 21208, 21209; KEGG R00582; MetaNetX MNXR103260.
- L-Serine -> Ammonium + Pyruvate in the cytosol. L-serine deaminase (EC 4.3.1.15, 4.3.1.17, 4.3.1.19), encoded by k141_206_2 or k141_256_79 or k141_48_121 or k141_60_8 or k141_92_17 or k141_92_22 or (k141_256_79 and k141_48_121). Rhea 19169, 19170; KEGG R00220, R00223; MetaNetX MNXR104339.
- H2O + O-Phospho-L-serine -> Phosphate + L-Serine in the periplasm. Phospho-L-serine phosphatase (periplasmic) (EC 3.1.3.3), encoded by k141_226_34 or k141_61_17. Rhea 21208, 21209; KEGG R00582; MetaNetX MNXR103260.
- H2O + O2 + Sarcosine -> Formaldehyde + Glycine + Hydrogen peroxide in the cytosol. Sarcosine oxidase (EC 1.5.3.1), encoded by k141_165_21 or k141_200_86. Rhea 13313, 13314; KEGG R00610; MetaNetX MNXR104272.
- D-Serine -> Ammonium + Pyruvate in the cytosol. D-serine deaminase (EC 4.3.1.18), encoded by k141_134_10 or k141_48_121. Rhea 13977, 13978; KEGG R00221; MetaNetX MNXR104338.
- (S)-2-Hydroxyglutarate + O2 -> 2-Oxoglutarate + Hydrogen peroxide in the cytosol. S-2-hydroxyglutarate oxidase, encoded by k141_54_3.
- NAD+ + L-Threonine -> L-2-Amino-3-oxobutanoate + H+ + NADH in the cytosol. L-threonine dehydrogenase (EC 1.1.1.103), encoded by k141_225_11 or k141_259_47. Rhea 13161, 13162; KEGG R01465; MetaNetX MNXR103402.

Genes: k141_119_127, k141_57_14, k141_104_36, k141_200_83, k141_260_32, k141_259_46, k141_234_1, k141_54_122, k141_92_26, k141_5_44, k141_211_21, k141_256_62, k141_48_9, k141_40_2, k141_116_24, k141_152_56, k141_226_34, k141_61_17, k141_165_21, k141_200_86, k141_134_10, k141_48_121, k141_206_2, k141_256_79, k141_60_8, k141_92_17, k141_92_22, k141_54_3, k141_225_11, k141_259_47